1950683.0 (lanl/friendlyNets): Alanine, aspartate and glutamate metabolism
Organism: Bacteroidales bacterium UBA6360
15 reactions and 34 genes.
The model file names no subsystems; reactions are grouped by the subsystem or pathway that their identifiers have in BiGG, VMH, KEGG or MetaCyc, so a group may be only a fragment of its pathway.

1. Carbon-dioxide:ammonia ligase (ADP-forming,carbamate-phosphorylating) (rxn00113_c0), EC 6.3.4.16, 6.3.4.16-
   H2O + 2 ATP + CO2 + NH3 => Carbamoylphosphate + 2 ADP + Phosphate + 3 H+  (cytosol)
   Genes: MDA3824074.1

2. L-Aspartic acid:oxygen oxidoreductase (deaminating) (rxn00262_c0), EC 1.4.3.16, 1.4.3.2
   O2 + H2O + L-Aspartate => NH3 + H2O2 + Oxaloacetate  (cytosol)
   Genes: MDA3821630.1

3. L-Aspartate:2-oxoglutarate aminotransferase (rxn00260_c0), EC 2.6.1.1
   2-Oxoglutarate + L-Aspartate <=> L-Glutamate + Oxaloacetate  (cytosol)
   Genes: MDA3822696.1 or MDA3823045.1

4. L-Alanine:2-oxoglutarate aminotransferase (rxn00191_c0), EC 2.6.1.2
   2-Oxoglutarate + L-Alanine <=> Pyruvate + L-Glutamate  (cytosol)
   Genes: MDA3823383.1 or MDA3823790.1

5. L-glutamine:D-fructose-6-phosphate isomerase (deaminating) (rxn00555_c0), EC 2.6.1.16
   L-Glutamine + D-fructose-6-phosphate <=> L-Glutamate + D-Glucosamine phosphate  (cytosol)
   Genes: MDA3821083.1

6. L-Glutamate:ammonia ligase (ADP-forming) (rxn00187_c0), EC 6.3.1.2
   ATP + NH3 + L-Glutamate => ADP + Phosphate + L-Glutamine + H+  (cytosol)
   Genes: MDA3821444.1 or MDA3823960.1 or MDA3823740.1

7. L-aspartate:L-glutamine amido-ligase (AMP-forming) (rxn00416_c0), EC 6.3.5.4
   L-Glutamine + H2O + ATP + L-Aspartate => L-Asparagine + PPi + AMP + L-Glutamate + 2 H+  (cytosol)
   Genes: MDA3823142.1 or MDA3824170.1

8. L-Glutamate:NADP+ oxidoreductase (deaminating) (rxn00184_c0), EC 1.4.1.3, 1.4.1.4
   H2O + NADP + L-Glutamate <=> NADPH + NH3 + 2-Oxoglutarate + H+  (cytosol)
   Genes: MDA3821097.1 or MDA3823919.1 or MDA3822996.1 or MDA3824168.1 or MDA3824169.1 or MDA3821030.1 or MDA3822205.1 or MDA3822997.1 or MDA3823411.1

9. L-Glutamate:NADP+ oxidoreductase (transaminating) (rxn00085_c0), EC 1.4.1.13
   NADP + 2 L-Glutamate <=> NADPH + 2-Oxoglutarate + L-Glutamine + H+  (cytosol)
   Genes: (MDA3822996.1 or MDA3824168.1) and (MDA3824169.1 or MDA3821030.1 or MDA3822205.1 or MDA3822997.1 or MDA3823411.1)

10. L-Glutamine amidohydrolase (rxn00189_c0), EC 3.5.1.2, 3.5.1.38, 6.3.5.4
   H2O + L-Glutamine => NH3 + L-Glutamate  (cytosol)
   Genes: MDA3822025.1 or MDA3822547.1 or MDA3821817.1 or MDA3821499.1 or MDA3823708.1 or MDA3824177.1

11. L-Asparagine amidohydrolase (rxn00342_c0), EC 3.5.1.1, 3.5.1.38
   H2O + L-Asparagine => NH3 + L-Aspartate  (cytosol)
   Genes: MDA3821099.1

12. L-Aspartate:ammonia ligase (AMP-forming) (rxn00340_c0), EC 6.3.1.1, 6.3.5.4
   ATP + NH3 + L-Aspartate => PPi + AMP + 2 H+ + L-Asparagine  (cytosol)
   Genes: MDA3822341.1 or MDA3824229.1 or MDA3823131.1

13. aspartate racemase (rxn00348_c0), EC 5.1.1.13
   L-Aspartate <=> D-Aspartate  (cytosol)
   Genes: MDA3821612.1

14. L-Citrulline:L-aspartate ligase (AMP-forming) (rxn01434_c0), EC 6.3.4.5
   ATP + L-Aspartate + Citrulline => PPi + AMP + 2 H+ + L-Argininosuccinate  (cytosol)
   Genes: MDA3822489.1

15. 2-(Nomega-L-arginino)succinate arginine-lyase (fumarate-forming) (rxn00802_c0), EC 4.3.2.1
   L-Argininosuccinate <=> L-Arginine + Fumarate  (cytosol)
   Genes: MDA3822492.1